AGORA2 Staphylococcus hominis subsp hominis ZBW5: Inositol phosphate metabolism
Organism: Staphylococcus hominis subsp hominis ZBW5
6 reactions and 5 genes.

1. ATP:1D-Myo-Inositol-1, 3, 4, 6-Tetrakisphosphate 5-Phosphotransferase (HMR_6568), EC 2.7.1.140
   ATP + myo-inositol 1,3,4,6-tetrakisphosphate(8-) -> ADP + proton + myo-inositol 1,3,4,5,6-pentakisphosphate(10-)  (cytosol)
   Genes: A11W_RS0101770 or WP_017174828.1

2. myo-Inositol-hexakisphosphate 6-phosphohydrolase (MINOHPPH)
   Water + myo-inositol hexakisphosphate(12-) <-> myo-inositol 1,3,4,5,6-pentakisphosphate(10-) + hydrogenphosphate  (cytosol)
   Genes: A11W_RS0109805

3. Myo-Inositol 1-Phosphatase (MI1PP), EC 3.1.3.25
   Water + 1D-myo-inositol 1-phosphate(2-) -> myo-inositol + hydrogenphosphate  (cytosol)
   Genes: A11W_RS0107500

4. Myo-Inositol 3-Phosphatase (MI3PP), EC 3.1.3.25
   Water + 1D-myo-inositol 3-phosphate(2-) -> myo-inositol + hydrogenphosphate  (cytosol)
   Genes: A11W_RS0107500

5. Myo-Inositol 4-Phosphatase (MI4PP), EC 3.1.3.25
   Water + 1D-myo-inositol 4-phosphate(2-) -> myo-inositol + hydrogenphosphate  (cytosol)
   Genes: A11W_RS0107500

6. ATP:1-phosphatidyl-1D-myo-inositol-4-phosphate 5-phosphotransferase (PMIPPT)
   ATP + 1-phosphatidyl-1D-myo-inositol 4-phosphate(3-) <-> ADP + proton + phosphatidylinositol 4,5-bisphosphate  (cytosol)
   Genes: WP_017176242.1